Valine, leucine and isoleucine biosynthesis in Helicobacter felis (strain ATCC 49179 / NCTC 12436 / CS1)
Subsystem of Path2Models BMID000000141583, a genome-scale metabolic model of Helicobacter felis (strain ATCC 49179 / NCTC 12436 / CS1). It holds 21 reactions and 7 genes.
The model assigns no subsystems; reactions are grouped by the KEGG pathway of their KEGG reaction, so a group may be only a fragment of its pathway. Arrows are two-way because the pipeline did not curate directions.

- 3-hydroxy-3-methyl-2-oxobutanoate <-> 2-acetyllactate in the intracellular. 2-Acetolactate methylmutase (EC 1.1.1.86, 5.4.99.3), encoded by ilvC. KEGG R03052, R05071.
- H(+) + 2 pyruvate <-> CO(2) + 2-acetyllactate in the intracellular. pyruvate:pyruvate acetaldehydetransferase (decarboxylating) (EC 2.2.1.6, 4.1.3.18), encoded by MetaCyc_GHMC_670_MONOMER. KEGG R00006, R00226.
- H(+) + 2-oxobutanoate + pyruvate <-> (S)-2-hydroxy-2-ethyl-3-oxobutanoate + CO(2) in the intracellular. pyruvate:2-oxobutanoate acetaldehydetransferase (decarboxylating) (EC 2.2.1.6, 4.1.3.18), encoded by MetaCyc_GHMC_670_MONOMER. KEGG R08648.
- (S)-2-hydroxy-2-ethyl-3-oxobutanoate <-> (R)-3-hydroxy-3-methyl-2-oxopentanoate in the intracellular. (S)-2-Aceto-2-hydroxybutanoate:NADP+ oxidoreductase (isomerizing) (EC 1.1.1.86, 5.4.99.3), encoded by ilvC. KEGG R05069.
- H(+) + (R)-3-hydroxy-3-methyl-2-oxopentanoate + NADPH <-> (2R,3R)-2,3-dihydroxy-3-methylpentanoate + NADP(+) in the intracellular. (R)-2,3-Dihydroxy-3-methylpentanoate:NADP+ oxidoreductase (isomerizing) (EC 1.1.1.86), encoded by ilvC. KEGG R05068.
- H2O + (S)-3-methyl-2-oxovalerate <-> (2R,3R)-2,3-dihydroxy-3-methylpentanoate in the intracellular. (R)-2,3-Dihydroxy-3-methylpentanoate hydro-lyase (EC 4.2.1.9), encoded by MetaCyc_GHMC_480_MONOMER. KEGG R05070.
- H(+) + 3-hydroxy-3-methyl-2-oxobutanoate + NADPH <-> NADP(+) + 2,3-dihydroxy-3-methylbutanoate in the intracellular. (R)-2,3-Dihydroxy-3-methylbutanoate:NADP+ oxidoreductase (isomerizing) (EC 1.1.1.86), encoded by ilvC. KEGG R04440.
- 2,3-dihydroxy-3-methylbutanoate <-> H2O + 3-methyl-2-oxobutanoate in the intracellular. 2,3-Dihydroxy-3-methylbutanoate hydro-lyase (EC 4.2.1.9), encoded by MetaCyc_GHMC_480_MONOMER. KEGG R01209, R04441.
- 3-methyl-2-oxobutanoate + L-glutamate <-> L-valine zwitterion + 2-oxoglutarate in the intracellular. L-Valine:2-oxoglutarate aminotransferase (EC 2.6.1.42, 2.6.1.6), encoded by HFELIS_RS06825 or MetaCyc_GHMC_1373_MONOMER. KEGG R01214.
- 2-oxoglutarate + L-isoleucine zwitterion <-> (S)-3-methyl-2-oxovalerate + L-glutamate in the intracellular. L-Isoleucine:2-oxoglutarate aminotransferase (EC 2.6.1.42, 2.6.1.67), encoded by HFELIS_RS06825 or MetaCyc_GHMC_1373_MONOMER. KEGG R02199.
- H2O + L-isoleucine zwitterion + NAD(+) <-> H(+) + NADH(2-) + NH4(+) + (S)-3-methyl-2-oxovalerate in the intracellular. L-Isoleucine:NAD+ oxidoreductase(deaminating) (EC 1.4.1.9), encoded by HFELIS_RS06825. KEGG R02196.
- H(+) + NADH(2-) + NH4(+) + 4-methyl-2-oxopentanoate <-> L-leucine zwitterion + H2O + NAD(+) in the intracellular. L-leucine:NAD+ oxidoreductase (deaminating) (EC 1.4.1.9), encoded by HFELIS_RS06825. KEGG R01088.
- 4-methyl-2-oxopentanoate + L-glutamate <-> L-leucine zwitterion + 2-oxoglutarate in the intracellular. L-Leucine:2-oxoglutarate aminotransferase (EC 2.6.1.42, 2.6.1.6, 2.6.1.67), encoded by HFELIS_RS06825 or MetaCyc_GHMC_1373_MONOMER. KEGG R01090.
- H(+) + NADH(2-) + NH4(+) + 3-methyl-2-oxobutanoate <-> L-valine zwitterion + H2O + NAD(+) in the intracellular. L-Valine:NAD+ oxidoreductase(deaminating) (EC 1.4.1.23, 1.4.1.9), encoded by HFELIS_RS06825. KEGG R01434.
- H(+) + NADH(2-) + (2S)-2-isopropyl-3-oxosuccinate(2-) <-> NAD(+) + (2R,3S)-3-isopropylmalate(2-) in the intracellular. 3-Isopropylmalate:NAD+ oxidoreductase (EC 1.1.1.85), encoded by MetaCyc_GHMC_623_MONOMER. KEGG R04426.
- (2R,3S)-3-isopropylmalate(2-) <-> 2-isopropylmaleate(2-) + H2O in the intracellular. 3-Isopropylmalate hydro-lyase (EC 4.2.1.33), no gene assigned. KEGG R04001.
- (2S)-2-isopropylmalate(2-) <-> 2-isopropylmaleate(2-) + H2O in the intracellular. 2-Isopropylmalate hydro-lyase (EC 4.2.1.33), no gene assigned. KEGG R03968.
- 3-methyl-2-oxobutanoate + L-alanine zwitterion <-> L-valine zwitterion + pyruvate in the intracellular. L-Valine:pyruvate aminotransferase (EC 2.6.1.66), encoded by HFELIS_RS06825. KEGG R01215.
- NH4(+) + 2-oxobutanoate <-> L-threonine zwitterion in the intracellular. L-threonine ammonia-lyase (2-oxobutanoate-forming) (EC 4.3.1.19), encoded by MetaCyc_GHMC_116_MONOMER. KEGG R00996.
- H2O + acetyl-CoA(4-) + 3-methyl-2-oxobutanoate <-> H(+) + CoA + (2S)-2-isopropylmalate(2-) in the intracellular. acetyl-CoA:3-methyl-2-oxobutanoate C-acetyltransferase (thioester-hydrolysing, carboxymethyl-forming) (EC 2.3.3.13, 4.1.3.12), no gene assigned. KEGG R01213.
- H(+) + (2S)-2-isopropyl-3-oxosuccinate(2-) <-> CO(2) + 4-methyl-2-oxopentanoate in the intracellular. R01652 (EC 1.1.1.85), no gene assigned. KEGG R01652.

Genes: HFELIS_RS06825, MetaCyc_GHMC_1373_MONOMER, ilvC, MetaCyc_GHMC_670_MONOMER, MetaCyc_GHMC_480_MONOMER, MetaCyc_GHMC_623_MONOMER, MetaCyc_GHMC_116_MONOMER